One subsystem of Model Exported from COBRA Toolbox (emilpaulitz/PCM), a genome-scale metabolic model of an organism or community that the file does not name: 8 reactions and 4 genes.

1. prephenate hydro-lyase (decarboxylating; phenylpyruvate-forming), EC 4.2.1.91
   H+, proton + Prephenate => H2O, water + Phenylpyruvate + CO2, carbon dioxide  (chloroplast)
   Genes: ATKyr_1_1G17080

2. prephenate hydro-lyase (decarboxylating; phenylpyruvate-forming) (reversible), EC 4.2.1.91
   H2O, water + Phenylpyruvate + CO2, carbon dioxide => H+, proton + Prephenate  (chloroplast)
   Genes: ATKyr_1_1G17080

3. prephenate hydro-lyase (decarboxylating; phenylpyruvate-forming), EC 4.2.1.91
   H+, proton + Prephenate => H2O, water + Phenylpyruvate + CO2, carbon dioxide  (chloroplast)
   Genes: ATKyr_1_2G28540

4. prephenate hydro-lyase (decarboxylating; phenylpyruvate-forming) (reversible), EC 4.2.1.91
   H2O, water + Phenylpyruvate + CO2, carbon dioxide => H+, proton + Prephenate  (chloroplast)
   Genes: ATKyr_1_2G28540

5. prephenate hydro-lyase (decarboxylating; phenylpyruvate-forming), EC 4.2.1.91
   H+, proton + Prephenate => H2O, water + Phenylpyruvate + CO2, carbon dioxide  (chloroplast)
   Genes: ATKyr_1_3G16940

6. prephenate hydro-lyase (decarboxylating; phenylpyruvate-forming) (reversible), EC 4.2.1.91
   H2O, water + Phenylpyruvate + CO2, carbon dioxide => H+, proton + Prephenate  (chloroplast)
   Genes: ATKyr_1_3G16940

7. prephenate hydro-lyase (decarboxylating; phenylpyruvate-forming), EC 4.2.1.91
   H+, proton + Prephenate => H2O, water + Phenylpyruvate + CO2, carbon dioxide  (chloroplast)
   Genes: ATKyr_1_5G29430

8. prephenate hydro-lyase (decarboxylating; phenylpyruvate-forming) (reversible), EC 4.2.1.91
   H2O, water + Phenylpyruvate + CO2, carbon dioxide => H+, proton + Prephenate  (chloroplast)
   Genes: ATKyr_1_5G29430

Genes: ATKyr_1_1G17080, ATKyr_1_2G28540, ATKyr_1_3G16940, ATKyr_1_5G29430

Subsystem: MetaCyc:L-phenylalanine biosynthesis III (cytosolic, plants)